Folate biosynthesis in Gardnerella vaginalis
Subsystem of 2702.105 (emmamglass/bacterialvaginosis_interactions), a genome-scale metabolic model of Gardnerella vaginalis. It holds 9 reactions and 5 genes.
The model file names no subsystems; reactions are grouped by the subsystem or pathway that their identifiers have in BiGG, VMH, KEGG or MetaCyc, so a group may be only a fragment of its pathway.
Identifiers like rha:RHA1_ro06665 are KEGG genes, often of other species, which seem to stand in for this genome's matching genes.

1. Aminodeoxychorismate Synthase, EC 2.6.1.85
   L-Glutamine + Chorismate <=> L-Glutamate + ADC  (cytosol)
   Genes: rha:RHA1_ro06665 or hco:LOKO_02855

2. 7,8-dihydrofolate synthetase, EC 6.3.2.12, 6.3.2.17
   Dihydropteroate + ATP + L-Glutamate => ADP + Phosphate + H+ + Dihydrofolate  (cytosol)
   Genes: gvg:HMPREF0421_21186

3. 4-amino-4-deoxychorismate pyruvate-lyase, EC 4.1.3.38
   ADC => Pyruvate + H+ + ABEE  (cytosol)

4. Dihydroneopterin Aldolase, EC 4.1.2.25
   Dihydroneopterin <=> Glycolaldehyde + 6-hydroxymethyl dihydropterin  (cytosol)
   Genes: gvg:HMPREF0421_20443

5. 2-amino-4-hydroxy-6-hydroxymethyldihydropteridine diphosphokinase, EC 2.7.6.3
   6-hydroxymethyl dihydropterin + ATP <=> 2-Amino-4-hydroxy-6-hydroxymethyl-7-8-dihydropteridinediphosphate + AMP + 2 H+  (cytosol)
   Genes: gvg:HMPREF0421_20443

6. Gtp 8,9-Hydrolase, EC 3.5.4.16
   H2O + GTP => Formamidopyrimidine nucleoside triphosphate + H+  (cytosol)
   Genes: ful:C4N20_06915

7. Formamidopyrimidine Nucleoside Triphosphate Amidohydrolase, EC 3.5.4.16
   H2O + Formamidopyrimidine nucleoside triphosphate <=> 2,5-Diaminopyrimidine nucleoside triphosphate + Formate + H+  (cytosol)
   Genes: ful:C4N20_06915

8. 2,5-Diaminopyrimidine Nucleoside Triphosphate Mutase, EC 3.5.4.16
   2,5-Diaminopyrimidine nucleoside triphosphate <=> 2,5-Diamino-6-(5'-triphosphoryl-3',4'-trihydroxy-2'-oxopentyl)- amino-4-oxopyrimidine  (cytosol)
   Genes: ful:C4N20_06915

9. 2-Amino-4-Hydroxy-6-(Erythro-1,2,3-Trihydroxypropyl) Dihydropteridine Triphosphate Hydrolase, EC 3.5.4.16
   2,5-Diamino-6-(5'-triphosphoryl-3',4'-trihydroxy-2'-oxopentyl)- amino-4-oxopyrimidine => 7,8-Dihydroneopterin 3'-triphosphate + H2O  (cytosol)
   Genes: ful:C4N20_06915

Genes: rha:RHA1_ro06665, hco:LOKO_02855, gvg:HMPREF0421_20443, ful:C4N20_06915, gvg:HMPREF0421_21186